Pathway: Degradation of aromatic compounds - Ancylobacter sp. TS-1
KEGG pathway anc01220
Organism: Ancylobacter sp. TS-1 (Prokaryotes > Bacteria > Alphaproteobacteria > Ancylobacter)
Derived from the reference map by orthology, which does not show that the pathway is active here.
Class: Pathway map

Reactions
Catechol => 2-Hydroxymuconate semialdehyde. Catechol + Oxygen <=> 2-Hydroxymuconate semialdehyde (R00816, EC 1.13.11.2). Catalysed by catechol 2,3-dioxygenase: GBB76_08925.
2-Hydroxymuconate <=> gamma-Oxalocrotonate (R03966, EC 5.3.2.6). Catalysed by 4-oxalocrotonate tautomerase: GBB76_16055.
4-Methylcatechol => 2-Hydroxy-5-methyl-cis,cis-muconic semialdehyde. 4-Methylcatechol + Oxygen <=> 2-Hydroxy-5-methyl-cis,cis-muconic semialdehyde (R05295, EC 1.13.11.2). Catalysed by catechol 2,3-dioxygenase: GBB76_08925.
2-Hydroxy-5-methyl-cis,cis-muconate <=> 2-Oxo-5-methyl-cis-muconate (R05389, EC 5.3.2.6). Catalysed by 4-oxalocrotonate tautomerase: GBB76_16055.
trans-Cinnamate => cis-3-(3-Carboxyethenyl)-3,5-cyclohexadiene-1,2-diol. trans-Cinnamate + Oxygen + NADH + H+ <=> cis-3-(3-Carboxyethenyl)-3,5-cyclohexadiene-1,2-diol + NAD+ (R06783, EC 1.14.12.19). Catalysed by 3-phenylpropionate/trans-cinnamate dioxygenase ferredoxin reductase component: GBB76_12040, GBB76_17890.
2-Carboxy-2,5-dihydro-5-oxofuran-2-acetate => 2-Oxo-2,3-dihydrofuran-5-acetate. 2-Carboxy-2,5-dihydro-5-oxofuran-2-acetate <=> 2-Oxo-2,3-dihydrofuran-5-acetate + CO2 (R03470, EC 4.1.1.44). Catalysed by 4-carboxymuconolactone decarboxylase: GBB76_13135.
2,3-Dihydroxytoluene => 2-Hydroxy-6-keto-2,4-heptadienoate. 2,3-Dihydroxytoluene + Oxygen <=> 2-Hydroxy-6-keto-2,4-heptadienoate (R04089, EC 1.13.11.2). Catalysed by catechol 2,3-dioxygenase: GBB76_08925.
epsilon-Caprolactone => 6-Hydroxyhexanoic acid. epsilon-Caprolactone + H2O <=> 6-Hydroxyhexanoic acid (R03751, EC 3.1.1.17, 3.1.1.83). Catalysed by gluconolactonase: GBB76_15925; epsilon-lactone hydrolase: GBB76_00180.
3-Vinylcatechol => 2-Hydroxy-6-oxoocta-2,4,7-trienoate. 3-Vinylcatechol + Oxygen <=> 2-Hydroxy-6-oxoocta-2,4,7-trienoate (R05404, EC 1.13.11.2). Catalysed by catechol 2,3-dioxygenase: GBB76_08925.
(4R,7R)-4-Isopropenyl-7-methyl-2-oxo-oxepanone => (3R)-6-Hydroxy-3-isopropenyl-heptanoate. (4R,7R)-4-Isopropenyl-7-methyl-2-oxo-oxepanone + H2O <=> (3R)-6-Hydroxy-3-isopropenyl-heptanoate (R06390, EC 3.1.1.83). Catalysed by epsilon-lactone hydrolase: GBB76_00180.
Phenylpropanoate => cis-3-(Carboxy-ethyl)-3,5-cyclo-hexadiene-1,2-diol. Phenylpropanoate + Oxygen + NADH + H+ <=> cis-3-(Carboxy-ethyl)-3,5-cyclo-hexadiene-1,2-diol + NAD+ (R06782, EC 1.14.12.19). Catalysed by 3-phenylpropionate/trans-cinnamate dioxygenase ferredoxin reductase component: GBB76_12040, GBB76_17890.
1-Hydroxymethylnaphthalene => 1-Naphthaldehyde. 1-Hydroxymethylnaphthalene + NAD+ <=> 1-Naphthaldehyde + NADH + H+ (R06917, EC 1.1.1.1). Catalysed by S-(hydroxymethyl)glutathione dehydrogenase / alcohol dehydrogenase: GBB76_08010, GBB76_18285; alcohol dehydrogenase, propanol-preferring: GBB76_09845.
(2-Naphthyl)methanol => 2-Naphthaldehyde. (2-Naphthyl)methanol + NAD+ <=> 2-Naphthaldehyde + NADH + H+ (R06927, EC 1.1.1.1). Catalysed by S-(hydroxymethyl)glutathione dehydrogenase / alcohol dehydrogenase: GBB76_08010, GBB76_18285; alcohol dehydrogenase, propanol-preferring: GBB76_09845.
